ftINIT_iMiceBrain (BaloniLab/iMiceBrain): Transport, extracellular (part 10 of 12)
Organism: Mus musculus
2013 reactions and 273 genes.

1520. Transport of PhetyrGln, Extracellular
   H+ [extracellular] + Phenylalanyl-Tyrosinyl-Glutamine [extracellular] <-> H+ [cytoplasm] + Phenylalanyl-Tyrosinyl-Glutamine [cytoplasm]
   Genes: Slc15a1 or Slc15a2

1521. Transport of PhetyrLys, Extracellular
   H+ [extracellular] + Phenylalanyl-Tyrosinyl-Lysine [extracellular] <-> H+ [cytoplasm] + Phenylalanyl-Tyrosinyl-Lysine [cytoplasm]
   Genes: Slc15a1 or Slc15a2

1522. Transport of ProArgAsp, Extracellular
   H+ [extracellular] + Prolyl-Arginyl-Aspartate [extracellular] <-> H+ [cytoplasm] + Prolyl-Arginyl-Aspartate [cytoplasm]
   Genes: Slc15a1 or Slc15a2

1523. Transport of ProArgCys, Extracellular
   H+ [extracellular] + Prolyl-Arginyl-Cysteine [extracellular] <-> H+ [cytoplasm] + Prolyl-Arginyl-Cysteine [cytoplasm]
   Genes: Slc15a1 or Slc15a2

1524. Transport of ProAsnCys, Extracellular
   H+ [extracellular] + Prolyl-Asparaginyl-Cysteine [extracellular] <-> H+ [cytoplasm] + Prolyl-Asparaginyl-Cysteine [cytoplasm]
   Genes: Slc15a1 or Slc15a2

1525. Transport of ProCys, Extracellular
   H+ [extracellular] + Prolyl-Cysteine [extracellular] <-> H+ [cytoplasm] + Prolyl-Cysteine [cytoplasm]
   Genes: Slc15a1 or Slc15a2

1526. Transport of ProGlnPro, Extracellular
   H+ [extracellular] + Prolyl-Glutaminyl-Proline [extracellular] <-> H+ [cytoplasm] + Prolyl-Glutaminyl-Proline [cytoplasm]
   Genes: Slc15a1 or Slc15a2

1527. Transport of ProGluLys, Extracellular
   H+ [extracellular] + Prolyl-Glutamatsyl-Lysine [extracellular] <-> H+ [cytoplasm] + Prolyl-Glutamatsyl-Lysine [cytoplasm]
   Genes: Slc15a1 or Slc15a2

1528. Transport of ProHis, Extracellular
   H+ [extracellular] + Prolyl-Histidine [extracellular] <-> H+ [cytoplasm] + Prolyl-Histidine [cytoplasm]
   Genes: Slc15a1 or Slc15a2

1529. Transport of ProHistyr, Extracellular
   H+ [extracellular] + Prolyl-Histidyl-Tyrosine [extracellular] <-> H+ [cytoplasm] + Prolyl-Histidyl-Tyrosine [cytoplasm]
   Genes: Slc15a1 or Slc15a2

1530. Transport of ProLeuArg, Extracellular
   H+ [extracellular] + Prolyl-Leucyl-Arginine [extracellular] <-> H+ [cytoplasm] + Prolyl-Leucyl-Arginine [cytoplasm]
   Genes: Slc15a1 or Slc15a2

1531. Transport of ProLysPro, Extracellular
   H+ [extracellular] + Prolyl-Lysyl-Proline [extracellular] <-> H+ [cytoplasm] + Prolyl-Lysyl-Proline [cytoplasm]
   Genes: Slc15a1 or Slc15a2

1532. Transport of ProPhe, Extracellular
   H+ [extracellular] + Prolyl-Phenylalanine [extracellular] <-> H+ [cytoplasm] + Prolyl-Phenylalanine [cytoplasm]
   Genes: Slc15a1 or Slc15a2

1533. Transport of ProProArg, Extracellular
   H+ [extracellular] + Prolyl-Prolyl-Arginine [extracellular] <-> H+ [cytoplasm] + Prolyl-Prolyl-Arginine [cytoplasm]
   Genes: Slc15a1 or Slc15a2

1534. Transport of ProProPro, Extracellular
   H+ [extracellular] + Prolyl-Prolyl-Proline [extracellular] <-> H+ [cytoplasm] + Prolyl-Prolyl-Proline [cytoplasm]
   Genes: Slc15a1 or Slc15a2

1535. Transport of ProTrpLys, Extracellular
   H+ [extracellular] + Prolyl-Tryptophanyl-Lysine [extracellular] <-> H+ [cytoplasm] + Prolyl-Tryptophanyl-Lysine [cytoplasm]
   Genes: Slc15a1 or Slc15a2

1536. Transport of ProTrpThr, Extracellular
   H+ [extracellular] + Prolyl-Tryptophanyl-Threonine [extracellular] <-> H+ [cytoplasm] + Prolyl-Tryptophanyl-Threonine [cytoplasm]
   Genes: Slc15a1 or Slc15a2

1537. Transport of ProValGln, Extracellular
   H+ [extracellular] + Prolyl-Valyl-Glutamine [extracellular] <-> H+ [cytoplasm] + Prolyl-Valyl-Glutamine [cytoplasm]
   Genes: Slc15a1 or Slc15a2

1538. Transport of SerArgAla, Extracellular
   H+ [extracellular] + Seryl-Arginyl-Alanine [extracellular] <-> H+ [cytoplasm] + Seryl-Arginyl-Alanine [cytoplasm]
   Genes: Slc15a1 or Slc15a2

1539. Transport of SerArgTrp, Extracellular
   H+ [extracellular] + Seryl-Arginyl-Tryptophan [extracellular] <-> H+ [cytoplasm] + Seryl-Arginyl-Tryptophan [cytoplasm]
   Genes: Slc15a1 or Slc15a2

1540. Transport of SerCysArg, Extracellular
   H+ [extracellular] + Seryl-Cysteinyl-Arginine [extracellular] <-> H+ [cytoplasm] + Seryl-Cysteinyl-Arginine [cytoplasm]
   Genes: Slc15a1 or Slc15a2

1541. Transport of SerGlyGlu, Extracellular
   H+ [extracellular] + Seryl-Glycyl-Glutamate [extracellular] <-> H+ [cytoplasm] + Seryl-Glycyl-Glutamate [cytoplasm]
   Genes: Slc15a1 or Slc15a2

1542. Transport of SerLysHis, Extracellular
   H+ [extracellular] + Seryl-Lysyl-Histidine [extracellular] <-> H+ [cytoplasm] + Seryl-Lysyl-Histidine [cytoplasm]
   Genes: Slc15a1 or Slc15a2

1543. Transport of SerPheLys, Extracellular
   H+ [extracellular] + Seryl-Phenylalanyl-Lysine [extracellular] <-> H+ [cytoplasm] + Seryl-Phenylalanyl-Lysine [cytoplasm]
   Genes: Slc15a1 or Slc15a2

1544. Transport of SerTrpHis, Extracellular
   H+ [extracellular] + Seryl-Tryptophanyl-Histidine [extracellular] <-> H+ [cytoplasm] + Seryl-Tryptophanyl-Histidine [cytoplasm]
   Genes: Slc15a1 or Slc15a2

1545. Transport of ThrArgtyr, Extracellular
   H+ [extracellular] + Threonyl-Arginyl-Tyrosine [extracellular] <-> H+ [cytoplasm] + Threonyl-Arginyl-Tyrosine [cytoplasm]
   Genes: Slc15a1 or Slc15a2

1546. Transport of ThrAsntyr, Extracellular
   H+ [extracellular] + Threonyl-Asparaginyl-Tyrosine [extracellular] <-> H+ [cytoplasm] + Threonyl-Asparaginyl-Tyrosine [cytoplasm]
   Genes: Slc15a1 or Slc15a2

1547. Transport of ThrGlnGlu, Extracellular
   H+ [extracellular] + Threonyl-Glutaminyl-Glutamate [extracellular] <-> H+ [cytoplasm] + Threonyl-Glutaminyl-Glutamate [cytoplasm]
   Genes: Slc15a1 or Slc15a2

1548. Transport of ThrGlntyr, Extracellular
   H+ [extracellular] + Threonyl-Glutaminyl-Tyrosine [extracellular] <-> H+ [cytoplasm] + Threonyl-Glutaminyl-Tyrosine [cytoplasm]
   Genes: Slc15a1 or Slc15a2

1549. Transport of ThrHisHis, Extracellular
   H+ [extracellular] + Threonyl-Histidinyl-Histidine [extracellular] <-> H+ [cytoplasm] + Threonyl-Histidinyl-Histidine [cytoplasm]
   Genes: Slc15a1 or Slc15a2

1550. Transport of ThrIleArg, Extracellular
   H+ [extracellular] + Threonyl-Isoleucyl-Arginine [extracellular] <-> H+ [cytoplasm] + Threonyl-Isoleucyl-Arginine [cytoplasm]
   Genes: Slc15a1 or Slc15a2

1551. Transport of ThrMetArg, Extracellular
   H+ [extracellular] + Threonyl-Methionyl-Arginine [extracellular] <-> H+ [cytoplasm] + Threonyl-Methionyl-Arginine [cytoplasm]
   Genes: Slc15a1 or Slc15a2

1552. Transport of ThrPheArg, Extracellular
   H+ [extracellular] + Threonyl-Phenylalanyl-Arginine [extracellular] <-> H+ [cytoplasm] + Threonyl-Phenylalanyl-Arginine [cytoplasm]
   Genes: Slc15a1 or Slc15a2

1553. Transport of ThrSerArg, Extracellular
   H+ [extracellular] + Threonyl-Seryl-Arginine [extracellular] <-> H+ [cytoplasm] + Threonyl-Seryl-Arginine [cytoplasm]
   Genes: Slc15a1 or Slc15a2

1554. Transport of ThrThrArg, Extracellular
   H+ [extracellular] + Threonyl-Threonyl-Arginine [extracellular] <-> H+ [cytoplasm] + Threonyl-Threonyl-Arginine [cytoplasm]
   Genes: Slc15a1 or Slc15a2

1555. Transport of ThrtyrMet, Extracellular
   H+ [extracellular] + Threonyl-Tyrosyl-Methionine [extracellular] <-> H+ [cytoplasm] + Threonyl-Tyrosyl-Methionine [cytoplasm]
   Genes: Slc15a1 or Slc15a2

1556. Transport of TrpAlaPro, Extracellular
   H+ [extracellular] + Tryptophanyl-Alanyl-Proline [extracellular] <-> H+ [cytoplasm] + Tryptophanyl-Alanyl-Proline [cytoplasm]
   Genes: Slc15a1 or Slc15a2

1557. Transport of TrpArgAla, Extracellular
   H+ [extracellular] + Tryptophanyl-Arginyl-Alanine [extracellular] <-> H+ [cytoplasm] + Tryptophanyl-Arginyl-Alanine [cytoplasm]
   Genes: Slc15a1 or Slc15a2

1558. Transport of TrpAspAsp, Extracellular
   H+ [extracellular] + Tryptophanyl-Aspartyl-Aspartate [extracellular] <-> H+ [cytoplasm] + Tryptophanyl-Aspartyl-Aspartate [cytoplasm]
   Genes: Slc15a1 or Slc15a2

1559. Transport of TrpGlnGln, Extracellular
   H+ [extracellular] + Tryptophanyl-Glutaminyl-Glutamine [extracellular] <-> H+ [cytoplasm] + Tryptophanyl-Glutaminyl-Glutamine [cytoplasm]
   Genes: Slc15a1 or Slc15a2

1560. Transport of TrpGluGly, Extracellular
   H+ [extracellular] + Tryptophanyl-Glutamyl-Glycine [extracellular] <-> H+ [cytoplasm] + Tryptophanyl-Glutamyl-Glycine [cytoplasm]
   Genes: Slc15a1 or Slc15a2

1561. Transport of TrpGluLeu, Extracellular
   H+ [extracellular] + Tryptophanyl-Glutamyl-Leucine [extracellular] <-> H+ [cytoplasm] + Tryptophanyl-Glutamyl-Leucine [cytoplasm]
   Genes: Slc15a1 or Slc15a2

1562. Transport of TrpGluPro, Extracellular
   H+ [extracellular] + Tryptophanyl-Glutamyl-Proline [extracellular] <-> H+ [cytoplasm] + Tryptophanyl-Glutamyl-Proline [cytoplasm]
   Genes: Slc15a1 or Slc15a2

1563. Transport of TrpGlutyr, Extracellular
   H+ [extracellular] + Tryptophanyl-Glutamyl-Tyrosine [extracellular] <-> H+ [cytoplasm] + Tryptophanyl-Glutamyl-Tyrosine [cytoplasm]
   Genes: Slc15a1 or Slc15a2

1564. Transport of TrpGlyLeu, Extracellular
   H+ [extracellular] + Tryptophanyl-Glycyl-Leucine [extracellular] <-> H+ [cytoplasm] + Tryptophanyl-Glycyl-Leucine [cytoplasm]
   Genes: Slc15a1 or Slc15a2

1565. Transport of TrpGlyPhe, Extracellular
   H+ [extracellular] + Tryptophanyl-Glycyl-Phenylalanine [extracellular] <-> H+ [cytoplasm] + Tryptophanyl-Glycyl-Phenylalanine [cytoplasm]
   Genes: Slc15a1 or Slc15a2

1566. Transport of TrpGlyVal, Extracellular
   H+ [extracellular] + Tryptophanyl-Glycyl-Valine [extracellular] <-> H+ [cytoplasm] + Tryptophanyl-Glycyl-Valine [cytoplasm]
   Genes: Slc15a1 or Slc15a2

1567. Transport of TrpHisMet, Extracellular
   H+ [extracellular] + Tryptophanyl-Histidyl-Methionine [extracellular] <-> H+ [cytoplasm] + Tryptophanyl-Histidyl-Methionine [cytoplasm]
   Genes: Slc15a1 or Slc15a2

1568. Transport of TrpIleLys, Extracellular
   H+ [extracellular] + Tryptophanyl-Isoleucyl-Lysine [extracellular] <-> H+ [cytoplasm] + Tryptophanyl-Isoleucyl-Lysine [cytoplasm]
   Genes: Slc15a1 or Slc15a2

1569. Transport of TrpIleTrp, Extracellular
   H+ [extracellular] + Tryptophanyl-Isoleucyl-Tryptophan [extracellular] <-> H+ [cytoplasm] + Tryptophanyl-Isoleucyl-Tryptophan [cytoplasm]
   Genes: Slc15a1 or Slc15a2

1570. Transport of TrpLeuVal, Extracellular
   H+ [extracellular] + Tryptophanyl-Leucyl-Valine [extracellular] <-> H+ [cytoplasm] + Tryptophanyl-Leucyl-Valine [cytoplasm]
   Genes: Slc15a1 or Slc15a2

1571. Transport of TrpLys, Extracellular
   H+ [extracellular] + Tryptophanyl-Lysine [extracellular] <-> H+ [cytoplasm] + Tryptophanyl-Lysine [cytoplasm]
   Genes: Slc15a1 or Slc15a2

1572. Transport of TrpMetArg, Extracellular
   H+ [extracellular] + Tryptophanyl-Methionyl-Arginine [extracellular] <-> H+ [cytoplasm] + Tryptophanyl-Methionyl-Arginine [cytoplasm]
   Genes: Slc15a1 or Slc15a2

1573. Transport of TrpMetVal, Extracellular
   H+ [extracellular] + Tryptophanyl-Methionyl-Valine [extracellular] <-> H+ [cytoplasm] + Tryptophanyl-Methionyl-Valine [cytoplasm]
   Genes: Slc15a1 or Slc15a2

1574. Transport of TrpPhe, Extracellular
   H+ [extracellular] + Tryptophanyl-Phenylalanine [extracellular] <-> H+ [cytoplasm] + Tryptophanyl-Phenylalanine [cytoplasm]
   Genes: Slc15a1 or Slc15a2

1575. Transport of TrpProGly, Extracellular
   H+ [extracellular] + Tryptophanyl-Prolyl-Glycine [extracellular] <-> H+ [cytoplasm] + Tryptophanyl-Prolyl-Glycine [cytoplasm]
   Genes: Slc15a1 or Slc15a2

1576. Transport of TrpProLeu, Extracellular
   H+ [extracellular] + Tryptophanyl-Prolyl-Leucine [extracellular] <-> H+ [cytoplasm] + Tryptophanyl-Prolyl-Leucine [cytoplasm]
   Genes: Slc15a1 or Slc15a2

1577. Transport of TrpProVal, Extracellular
   H+ [extracellular] + Tryptophanyl-Prolyl-Valine [extracellular] <-> H+ [cytoplasm] + Tryptophanyl-Prolyl-Valine [cytoplasm]
   Genes: Slc15a1 or Slc15a2

1578. Transport of TrpSertyr, Extracellular
   H+ [extracellular] + Tryptophanyl-Seryl-Tyrosine [extracellular] <-> H+ [cytoplasm] + Tryptophanyl-Seryl-Tyrosine [cytoplasm]
   Genes: Slc15a1 or Slc15a2

1579. Transport of TrpThrGlu, Extracellular
   H+ [extracellular] + Tryptophanyl-Threonyl-Glutamate [extracellular] <-> H+ [cytoplasm] + Tryptophanyl-Threonyl-Glutamate [cytoplasm]
   Genes: Slc15a1 or Slc15a2

1580. Transport of TrpThrIle, Extracellular
   H+ [extracellular] + Tryptophanyl-Threonyl-Isoleucine [extracellular] <-> H+ [cytoplasm] + Tryptophanyl-Threonyl-Isoleucine [cytoplasm]
   Genes: Slc15a1 or Slc15a2

1581. Transport of TrpThrtyr, Extracellular
   H+ [extracellular] + Tryptophanyl-Threonyl-Tyrosine [extracellular] <-> H+ [cytoplasm] + Tryptophanyl-Threonyl-Tyrosine [cytoplasm]
   Genes: Slc15a1 or Slc15a2

1582. Transport of TrptyrGln, Extracellular
   H+ [extracellular] + Tryptophanyl-Tyrosyl-Glutamine [extracellular] <-> H+ [cytoplasm] + Tryptophanyl-Tyrosyl-Glutamine [cytoplasm]
   Genes: Slc15a1 or Slc15a2

1583. Transport of Trptyrtyr, Extracellular
   H+ [extracellular] + Tryptophanyl-Tyrosyl-Tyrosine [extracellular] <-> H+ [cytoplasm] + Tryptophanyl-Tyrosyl-Tyrosine [cytoplasm]
   Genes: Slc15a1 or Slc15a2

1584. Transport of TrpValAsp, Extracellular
   H+ [extracellular] + Tryptophanyl-Valyl-Aspartate [extracellular] <-> H+ [cytoplasm] + Tryptophanyl-Valyl-Aspartate [cytoplasm]
   Genes: Slc15a1 or Slc15a2

1585. Transport of TyrAla, Extracellular
   H+ [extracellular] + Tyrosyl-Alanine [extracellular] <-> H+ [cytoplasm] + Tyrosyl-Alanine [cytoplasm]
   Genes: Slc15a1 or Slc15a2

1586. Transport of TyrAlaPhe, Extracellular
   H+ [extracellular] + Tyrosyl-Alaninyl-Phenylalanine [extracellular] <-> H+ [cytoplasm] + Tyrosyl-Alaninyl-Phenylalanine [cytoplasm]
   Genes: Slc15a1 or Slc15a2

1587. Transport of TyrArgGlu, Extracellular
   H+ [extracellular] + Tyrosyl-Arginyl-Glutamate [extracellular] <-> H+ [cytoplasm] + Tyrosyl-Arginyl-Glutamate [cytoplasm]
   Genes: Slc15a1 or Slc15a2

1588. Transport of TyrArgSer, Extracellular
   H+ [extracellular] + Tyrosyl-Arginyl-Serine [extracellular] <-> H+ [cytoplasm] + Tyrosyl-Arginyl-Serine [cytoplasm]
   Genes: Slc15a1 or Slc15a2

1589. Transport of TyrAspArg, Extracellular
   H+ [extracellular] + Tyrosyl-Aspartyl-Arginine [extracellular] <-> H+ [cytoplasm] + Tyrosyl-Aspartyl-Arginine [cytoplasm]
   Genes: Slc15a1 or Slc15a2

1590. Transport of TyrCysGly, Extracellular
   H+ [extracellular] + Tyrosyl-Cysteinyl-Glycine [extracellular] <-> H+ [cytoplasm] + Tyrosyl-Cysteinyl-Glycine [cytoplasm]
   Genes: Slc15a1 or Slc15a2

1591. Transport of TyrCysThr, Extracellular
   H+ [extracellular] + Tyrosyl-Cysteinyl-Threonine [extracellular] <-> H+ [cytoplasm] + Tyrosyl-Cysteinyl-Threonine [cytoplasm]
   Genes: Slc15a1 or Slc15a2

1592. Transport of TyrGlu, Extracellular
   H+ [extracellular] + Tyrosyl-Glutamate [extracellular] <-> H+ [cytoplasm] + Tyrosyl-Glutamate [cytoplasm]
   Genes: Slc15a1 or Slc15a2

1593. Transport of TyrLeuArg, Extracellular
   H+ [extracellular] + Tyrosyl-Leucyl-Arginine [extracellular] <-> H+ [cytoplasm] + Tyrosyl-Leucyl-Arginine [cytoplasm]
   Genes: Slc15a1 or Slc15a2

1594. Transport of TyrPhetyr, Extracellular
   H+ [extracellular] + Tyrosyl-Phenylalanyl-Tyrosine [extracellular] <-> H+ [cytoplasm] + Tyrosyl-Phenylalanyl-Tyrosine [cytoplasm]
   Genes: Slc15a1 or Slc15a2

1595. Transport of TyrThr, Extracellular
   H+ [extracellular] + Tyrosyl-Threonine [extracellular] <-> H+ [cytoplasm] + Tyrosyl-Threonine [cytoplasm]
   Genes: Slc15a1 or Slc15a2

1596. Transport of TyrTrpPhe, Extracellular
   H+ [extracellular] + Tyrosyl-Tryptophanyl-Phenylalanine [extracellular] <-> H+ [cytoplasm] + Tyrosyl-Tryptophanyl-Phenylalanine [cytoplasm]
   Genes: Slc15a1 or Slc15a2

1597. Transport of Tyrtyr, Extracellular
   H+ [extracellular] + Tyrosyl-Tyrosine [extracellular] <-> H+ [cytoplasm] + Tyrosyl-Tyrosine [cytoplasm]
   Genes: Slc15a1 or Slc15a2

1598. Transport of TyrValMet, Extracellular
   H+ [extracellular] + Tyrosyl-Valyl-Methionine [extracellular] <-> H+ [cytoplasm] + Tyrosyl-Valyl-Methionine [cytoplasm]
   Genes: Slc15a1 or Slc15a2

1599. Transport of ValArgGly, Extracellular
   H+ [extracellular] + Valyl-Arginyl-Glycine [extracellular] <-> H+ [cytoplasm] + Valyl-Arginyl-Glycine [cytoplasm]
   Genes: Slc15a1 or Slc15a2

1600. Transport of ValHisAsn, Extracellular
   H+ [extracellular] + Valyl-Histidyl-Asparagine [extracellular] <-> H+ [cytoplasm] + Valyl-Histidyl-Asparagine [cytoplasm]
   Genes: Slc15a1 or Slc15a2

1601. Transport of ValLeuPhe, Extracellular
   H+ [extracellular] + Valyl-Leucyl-Phenylalanine [extracellular] <-> H+ [cytoplasm] + Valyl-Leucyl-Phenylalanine [cytoplasm]
   Genes: Slc15a1 or Slc15a2

1602. Transport of ValLystyr, Extracellular
   H+ [extracellular] + Valyl-Lysyl-Tyrosine [extracellular] <-> H+ [cytoplasm] + Valyl-Lysyl-Tyrosine [cytoplasm]
   Genes: Slc15a1 or Slc15a2

1603. Transport of ValPheArg, Extracellular
   H+ [extracellular] + Valyl-Phenylalanyl-Arginine [extracellular] <-> H+ [cytoplasm] + Valyl-Phenylalanyl-Arginine [cytoplasm]
   Genes: Slc15a1 or Slc15a2

1604. Transport of ValProTrp, Extracellular
   H+ [extracellular] + Valyl-Prolyl-Tryptophan [extracellular] <-> H+ [cytoplasm] + Valyl-Prolyl-Tryptophan [cytoplasm]
   Genes: Slc15a1 or Slc15a2

1605. Transport of ValSerArg, Extracellular
   H+ [extracellular] + Valyl-Seryl-Arginine [extracellular] <-> H+ [cytoplasm] + Valyl-Seryl-Arginine [cytoplasm]
   Genes: Slc15a1 or Slc15a2

1606. Transport of ValTrpPhe, Extracellular
   H+ [extracellular] + Valyl-Tryptophanyl-Phenylalanine [extracellular] <-> H+ [cytoplasm] + Valyl-Tryptophanyl-Phenylalanine [cytoplasm]
   Genes: Slc15a1 or Slc15a2

1607. Transport of ValTrpVal, Extracellular
   H+ [extracellular] + Valyl-Tryptophanyl-Valine [extracellular] <-> H+ [cytoplasm] + Valyl-Tryptophanyl-Valine [cytoplasm]
   Genes: Slc15a1 or Slc15a2

1608. Transport of ValVal, Extracellular
   H+ [extracellular] + Valyl-Valine [extracellular] <-> H+ [cytoplasm] + Valyl-Valine [cytoplasm]
   Genes: Slc15a1 or Slc15a2

1609. Transport of TrpGlyAsp, Extracellular
   H+ [extracellular] + Tryptophanyl-Glycyl-Aspartate [extracellular] <-> H+ [cytoplasm] + Tryptophanyl-Glycyl-Aspartate [cytoplasm]
   Genes: Slc15a1 or Slc15a2

1610. Transport of 2-Palmitoylglycerophosphocholine
   2-Palmitoylglycerophosphocholine [extracellular] <-> 2-Palmitoylglycerophosphocholine [cytoplasm]

1611. Transport of 1-Gamma-Linolenoyl-Cholesterol, Cholesterol-Ester (18:3, Delta 6, 9, 12)
   1-Gamma-Linolenoyl-Cholesterol, Cholesterol-Ester (18:3, Delta 6, 9, 12) [extracellular] <-> 1-Gamma-Linolenoyl-Cholesterol, Cholesterol-Ester (18:3, Delta 6, 9, 12) [cytoplasm]

1612. Transport of 1-Gamma-Linolenoyl-Cholesterol, Cholesterol-Ester (18:2, Delta 9, 12)
   1-Linoleoyl-Cholesterol, Cholesterol-Ester (18:2, Delta 9, 12) [extracellular] <-> 1-Linoleoyl-Cholesterol, Cholesterol-Ester (18:2, Delta 9, 12) [cytoplasm]

1613. Transport of 1-Timnodnoyl-Cholesterol, Cholesterol-Ester (20:5, Delta 5, 8, 11, 14, 17)
   1-Timnodnoyl-Cholesterol, Cholesterol-Ester (20:5, Delta 5,8,11,14,17) [extracellular] <-> 1-Timnodnoyl-Cholesterol, Cholesterol-Ester (20:5, Delta 5,8,11,14,17) [cytoplasm]

1614. Transport of Cholesteryl Docosahexanoate, Cholesterol-Ester (22:6, Delta 4, 7, 10, 13, 16, 19)
   Cholesteryl Docosahexanoate, Cholesterol-Ester (22:6, Delta 4,7,10,13,16,19) [extracellular] <-> Cholesteryl Docosahexanoate, Cholesterol-Ester (22:6, Delta 4,7,10,13,16,19) [cytoplasm]

1615. Transport of 1-Docosatetraenoyglycerophosphoethanolamine (22:4, Delta 7, 10, 13, 16)
   1-Docosatetraenoyglycerophosphoethanolamine (22:4, Delta 7, 10, 13, 16) [extracellular] <-> 1-Docosatetraenoyglycerophosphoethanolamine (22:4, Delta 7, 10, 13, 16) [cytoplasm]

1616. Transport of Lysopc A C26:1 (Delta 5)
   Lysopc A C26:1 (Delta 5) [extracellular] <-> Lysopc A C26:1 (Delta 5) [cytoplasm]

1617. Transport of Lysopc A C28:1 (Delta 5)
   Lysopc A C28:1 (Delta 5) [extracellular] <-> Lysopc A C28:1 (Delta 5) [cytoplasm]

1618. Transport of Lysopc A C28:0
   Lysopc A C28:0 [extracellular] <-> Lysopc A C28:0 [cytoplasm]

1619. Extracellular Transport of gncore  1
   GlcNac-Alpha-1,4-Core 1 [cytoplasm] <-> GlcNac-Alpha-1,4-Core 1 [extracellular]

1620. Homocysteine transport (extracellular)
   L-Homocysteine [extracellular] <-> L-Homocysteine [cytoplasm]

1621. N-Acetylgalactosamine Export
   N-Acetyl-D-Galactosamine [cytoplasm] -> N-Acetyl-D-Galactosamine [extracellular]

1622. Galactosamine Import
   D-Galactosamine [extracellular] <-> D-Galactosamine [cytoplasm]

1623. Menaquinone Secretion/ Uptake (Menaquinone 10)
   Menaquinone-10 [cytoplasm] <-> Menaquinone-10 [extracellular]

1624. Menaquinone Secretion/ Uptake (Menaquinone 11)
   Menaquinone-11 [cytoplasm] <-> Menaquinone-11 [extracellular]

1625. Menaquinone Secretion/ Uptake (Menaquinone 7)
   Menaquinone-7 [cytoplasm] <-> Menaquinone-7 [extracellular]

1626. Menaquinone Secretion/ Uptake (Menaquinone 9)
   Menaquinone-9 [cytoplasm] <-> Menaquinone-9 [extracellular]

1627. Proposed Fatty Acid Transporter (FAT) TCDB:4.C.1.1.5
   Dodecanoic Acid [extracellular] <-> Dodecanoic Acid [cytoplasm]
   Genes: Slc27a2

1628. Lipoamide Transport
   H+ [extracellular] + Lipoamide [extracellular] <-> H+ [cytoplasm] + Lipoamide [cytoplasm]

1629. Transport of 3Alpha, 7Alpha-Dihydroxy-5Beta-Cholestanate, Active Transport
   H2O [cytoplasm] + ATP [cytoplasm] + 3Alpha,7Alpha-Dihydroxy-5Beta-Cholestanate [cytoplasm] -> ADP [cytoplasm] + H+ [cytoplasm] + Orthophosphate [cytoplasm] + 3Alpha,7Alpha-Dihydroxy-5Beta-Cholestanate [extracellular]
   Genes: Abcb11 or Abcc3

1630. Transport of 3Alpha, 7Alpha-Dihydroxy-5Beta-Cholestanate, Sodium Symport
   Sodium [cytoplasm] + 3Alpha,7Alpha-Dihydroxy-5Beta-Cholestanate [cytoplasm] <-> Sodium [extracellular] + 3Alpha,7Alpha-Dihydroxy-5Beta-Cholestanate [extracellular]
   Genes: Slc10a1

1631. Transport of 3Alpha, 7Alpha, 12Alpha-Trihydroxy-5Beta-Cholestanoate, Active Transport
   H2O [cytoplasm] + ATP [cytoplasm] + 3Alpha,7Alpha,12Alpha-Trihydroxy-5Beta-Cholestanoate [cytoplasm] -> ADP [cytoplasm] + H+ [cytoplasm] + Orthophosphate [cytoplasm] + 3Alpha,7Alpha,12Alpha-Trihydroxy-5Beta-Cholestanoate [extracellular]
   Genes: Abcb11 or Abcc3

1632. Transport of 3Alpha, 7Alpha, 12Alpha-Trihydroxy-5Beta-Cholestanoate, Sodium Symport
   Sodium [cytoplasm] + 3Alpha,7Alpha,12Alpha-Trihydroxy-5Beta-Cholestanoate [cytoplasm] <-> Sodium [extracellular] + 3Alpha,7Alpha,12Alpha-Trihydroxy-5Beta-Cholestanoate [extracellular]
   Genes: Slc10a1

1633. Transport of 5Beta-Cholestane-3Alpha, 7Alpha, 26-Triol, Active Transport
   H2O [cytoplasm] + ATP [cytoplasm] + 5Beta-Cholestane-3Alpha,7Alpha,26-Triol [cytoplasm] -> ADP [cytoplasm] + H+ [cytoplasm] + Orthophosphate [cytoplasm] + 5Beta-Cholestane-3Alpha,7Alpha,26-Triol [extracellular]
   Genes: Abcb11 or Abcc3

1634. Transport of 5Beta-Cholestane-3Alpha, 7Alpha, 26-Triol, Sodium Symport
   Sodium [cytoplasm] + 5Beta-Cholestane-3Alpha,7Alpha,26-Triol [cytoplasm] <-> Sodium [extracellular] + 5Beta-Cholestane-3Alpha,7Alpha,26-Triol [extracellular]
   Genes: Slc10a1

1635. Transport of 7Alpha-Hydroxycholest-4-En-3-One, Active Transport
   H2O [cytoplasm] + ATP [cytoplasm] + 7Alpha-Hydroxycholest-4-En-3-One [cytoplasm] -> ADP [cytoplasm] + H+ [cytoplasm] + Orthophosphate [cytoplasm] + 7Alpha-Hydroxycholest-4-En-3-One [extracellular]
   Genes: Abcb11 or Abcc3

1636. Transport of 7Alpha-Hydroxycholest-4-En-3-One, Sodium Symport
   Sodium [cytoplasm] + 7Alpha-Hydroxycholest-4-En-3-One [cytoplasm] <-> Sodium [extracellular] + 7Alpha-Hydroxycholest-4-En-3-One [extracellular]
   Genes: Slc10a1

1637. Transport of 7Alpha, 12Alpha-Dihydroxycholest-4-En-3-One, Active Transport
   H2O [cytoplasm] + ATP [cytoplasm] + 7Alpha,12Alpha-Dihydroxycholest-4-En-3-One [cytoplasm] -> ADP [cytoplasm] + H+ [cytoplasm] + Orthophosphate [cytoplasm] + 7Alpha,12Alpha-Dihydroxycholest-4-En-3-One [extracellular]
   Genes: Abcb11 or Abcc3

1638. Transport of 7-Ketolithocholate, Active Transport
   H2O [cytoplasm] + ATP [cytoplasm] + 7-Ketolithocholate [cytoplasm] -> ADP [cytoplasm] + H+ [cytoplasm] + Orthophosphate [cytoplasm] + 7-Ketolithocholate [extracellular]
   Genes: Abcb11 or Abcc3

1639. Transport of 7-Ketolithocholate, Sodium Symport
   Sodium [cytoplasm] + 7-Ketolithocholate [cytoplasm] <-> Sodium [extracellular] + 7-Ketolithocholate [extracellular]
   Genes: Slc10a1

1640. Transport of Glycylleucine by the apical PEPT1 amino acid transporters across the brush border cells of the enterocytes of the intestine and renal cells
   H+ [extracellular] + Glycylleucine [extracellular] -> H+ [cytoplasm] + Glycylleucine [cytoplasm]
   Genes: Slc15a1

1641. H2O transport via diffusion
   H2O [extracellular] <-> H2O [cytoplasm]
   Genes: Aqp1 or Aqp4 or Mip or Aqp2 or Aqp5 or Aqp8

1642. Sodium proton antiporter  HNA is 11
   H+ [extracellular] + Sodium [cytoplasm] <-> H+ [cytoplasm] + Sodium [extracellular]
   Genes: Slc9a4 or Slc9a1 or Slc9a3 or Slc9a2 or Slc9a5

1643. O2 transport  diffusion
   Oxygen [extracellular] <-> Oxygen [cytoplasm]

1644. Guanine transport
   Guanine [extracellular] <-> Guanine [cytoplasm]
   Genes: Slc29a2

1645. Hypoxanthine transport
   Hypoxanthine [extracellular] <-> Hypoxanthine [cytoplasm]
   Genes: Slc29a2

1646. Phosphate transport in/out via three Na+ symporter
   3 Sodium [extracellular] + Orthophosphate [extracellular] <-> Orthophosphate [cytoplasm] + 3 Sodium [cytoplasm]
   Genes: Slc17a4 or Slc17a3 or Slc17a2 or Slc17a1 or Slc34a1 or Slc34a2

1647. Ethanol reversible transport
   Ethanol [extracellular] <-> Ethanol [cytoplasm]

1648. Thiamine transport in via proton  antiport
   H+ [cytoplasm] + Thiamin [extracellular] <-> H+ [extracellular] + Thiamin [cytoplasm]
   Genes: Slc19a3 or Slc19a2

1649. Menaquinone Secretion/ Uptake (Menaquinone 8)
   Menaquinone-8 [cytoplasm] <-> Menaquinone-8 [extracellular]

1650. Transport of Phenylpyruvate via Proton Symport
   H+ [extracellular] + Keto-Phenylpyruvate [extracellular] <-> H+ [cytoplasm] + Keto-Phenylpyruvate [cytoplasm]
   Genes: Slc16a1 or Slc16a7 or Slc16a3

1651. Secretion of Vanil-Lactate
   Vanil-Lactate [cytoplasm] -> Vanil-Lactate [extracellular]

1652. Transport of 2-Hydroxy-3-Methyl-Valerate
   2-Hydroxy-3-Methyl-Valerate [cytoplasm] <-> 2-Hydroxy-3-Methyl-Valerate [extracellular]

1653. Transport of 2-Hydroxy-Isovalerate
   2-Hydroxy-Isovalerate [cytoplasm] <-> 2-Hydroxy-Isovalerate [extracellular]

1654. Transport of 2-Methyl-3-Hydroxy-Valerate
   2-Methyl-3-Hydroxy-Valerate [cytoplasm] -> 2-Methyl-3-Hydroxy-Valerate [extracellular]

1655. Transport of 3-Methyl-Glutaconate, Extracellular
   3-Methyl-Glutaconate [cytoplasm] -> 3-Methyl-Glutaconate [extracellular]

1656. Transport of Propionyl-Glycine, Extracellular
   Propionyl-Glycine [cytoplasm] -> Propionyl-Glycine [extracellular]

1657. Transport of Tiglylglycine, Extracellular
   Tiglyl Glycine [cytoplasm] -> Tiglyl Glycine [extracellular]

1658. Transport of 3-Hydroxy-Glutarate, Extracellular
   3-Hydroxy-Glutarate [cytoplasm] -> 3-Hydroxy-Glutarate [extracellular]

1659. Transport of Hexanoyl-Glycine
   Hexanoyl-Glycine [cytoplasm] -> Hexanoyl-Glycine [extracellular]

1660. Transport of Suberyl-Glycine
   Suberyl-Glycine [cytoplasm] -> Suberyl-Glycine [extracellular]

1661. 1-Alkyl 2-Acylglycerol 3-Phosphocholine Transport
   H2O [cytoplasm] + ATP [cytoplasm] + 1-Alkyl 2-Lysoglycerol 3-Phosphocholine [cytoplasm] -> ADP [cytoplasm] + H+ [cytoplasm] + Orthophosphate [cytoplasm] + 1-Alkyl 2-Lysoglycerol 3-Phosphocholine [extracellular]
   Genes: Abcb4 or Abca1 or Atp8b1 or Atp8b2 or Atp10a

1662. Transport of 11-Cis-Eicosenoate, Active
   H2O [cytoplasm] + ATP [cytoplasm] + 11-Cis-Eicosenoate [extracellular] -> ADP [cytoplasm] + H+ [cytoplasm] + Orthophosphate [cytoplasm] + 11-Cis-Eicosenoate [cytoplasm]
   Genes: Slc27a1 or Slc27a2 or Slc27a3 or Slc27a4 or Slc27a5 or Slc27a6

1663. Transport of 1-Palmitoylglycerophosphoinositol
   1-Palmitoylglycerophosphoinositol [cytoplasm] -> 1-Palmitoylglycerophosphoinositol [extracellular]

1664. Transport of 1-Arachidonoylglycerophosphoinositol
   1-Arachidonoylglycerophosphoinositol [cytoplasm] -> 1-Arachidonoylglycerophosphoinositol [extracellular]

1665. Transport of 1-Docosahexenoylglycerophosphocholine (Delta 4, 7, 10, 13, 16, 19), Sn1-Lpc (22:6)
   H2O [cytoplasm] + ATP [cytoplasm] + 1-Docosahexenoylglycerophosphocholine (Delta 4, 7, 10, 13, 16, 19), Sn1-Lpc (22:6) [cytoplasm] -> ADP [cytoplasm] + H+ [cytoplasm] + Orthophosphate [cytoplasm] + 1-Docosahexenoylglycerophosphocholine (Delta 4, 7, 10, 13, 16, 19), Sn1-Lpc (22:6) [extracellular]
   Genes: Abcb4 or Abca1 or Atp8b1 or Atp8b2 or Atp10a

1666. Transport of 2-Linoleoylglycerophosphocholine
   H2O [cytoplasm] + ATP [cytoplasm] + 2-Linoleoylglycerophosphocholine [cytoplasm] -> ADP [cytoplasm] + H+ [cytoplasm] + Orthophosphate [cytoplasm] + 2-Linoleoylglycerophosphocholine [extracellular]
   Genes: Abcb4 or Abca1 or Atp8b1 or Atp8b2 or Atp10a

1667. Transport of 2-Oleoylglycerophosphocholine
   H2O [cytoplasm] + ATP [cytoplasm] + 2-Oleoylglycerophosphocholine [cytoplasm] -> ADP [cytoplasm] + H+ [cytoplasm] + Orthophosphate [cytoplasm] + 2-Oleoylglycerophosphocholine [extracellular]
   Genes: Abcb4 or Abca1 or Atp8b1 or Atp8b2 or Atp10a

1668. Transport of 2-Stearoylglycerophosphocholine
   H2O [cytoplasm] + ATP [cytoplasm] + 2-Stearoylglycerophosphocholine [cytoplasm] -> ADP [cytoplasm] + H+ [cytoplasm] + Orthophosphate [cytoplasm] + 2-Stearoylglycerophosphocholine [extracellular]
   Genes: Abcb4 or Abca1 or Atp8b1 or Atp8b2 or Atp10a

1669. Transport of 1-Arachidonoyl-Glycero-3-Phosphocholine
   H2O [cytoplasm] + ATP [cytoplasm] + 1-Arachidonoyl-Glycero-3-Phosphocholine [cytoplasm] -> ADP [cytoplasm] + H+ [cytoplasm] + Orthophosphate [cytoplasm] + 1-Arachidonoyl-Glycero-3-Phosphocholine [extracellular]
   Genes: Abcb4 or Abca1 or Atp8b1 or Atp8b2 or Atp10a

1670. Transport of 1-Docosahexaenoylglycerophosphocholine
   H2O [cytoplasm] + ATP [cytoplasm] + 1-Docosahexaenoylglycerophosphocholine [cytoplasm] -> ADP [cytoplasm] + H+ [cytoplasm] + Orthophosphate [cytoplasm] + 1-Docosahexaenoylglycerophosphocholine [extracellular]
   Genes: Abcb4 or Abca1 or Atp8b1 or Atp8b2 or Atp10a

1671. Transport of 1-Eicosadienoylglycerophosphocholine (Delta 11, 14)
   H2O [cytoplasm] + ATP [cytoplasm] + 1-Eicosadienoylglycerophosphocholine (Delta 11,14) [cytoplasm] -> ADP [cytoplasm] + H+ [cytoplasm] + Orthophosphate [cytoplasm] + 1-Eicosadienoylglycerophosphocholine (Delta 11,14) [extracellular]
   Genes: Abcb4 or Abca1 or Atp8b1 or Atp8b2 or Atp10a

1672. Transport of 1-Eicosatrienoylglycerophosphocholine (Delta 11, 14, 17)
   H2O [cytoplasm] + ATP [cytoplasm] + 1-Eicosatrienoylglycerophosphocholine (Delta 11, 14, 17) [cytoplasm] -> ADP [cytoplasm] + H+ [cytoplasm] + Orthophosphate [cytoplasm] + 1-Eicosatrienoylglycerophosphocholine (Delta 11, 14, 17) [extracellular]
   Genes: Abcb4 or Abca1 or Atp8b1 or Atp8b2 or Atp10a

1673. Transport of 1-Heptadecanoylglycerophosphocholine
   H2O [cytoplasm] + ATP [cytoplasm] + 1-Heptadecanoylglycerophosphocholine [cytoplasm] -> ADP [cytoplasm] + H+ [cytoplasm] + Orthophosphate [cytoplasm] + 1-Heptadecanoylglycerophosphocholine [extracellular]
   Genes: Abcb4 or Abca1 or Atp8b1 or Atp8b2 or Atp10a

1674. Transport of 1-Linoleoylglycerophosphocholine (Delta 9, 12)
   H2O [cytoplasm] + ATP [cytoplasm] + 1-Linoleoylglycerophosphocholine (Delta 9,12) [cytoplasm] -> ADP [cytoplasm] + H+ [cytoplasm] + Orthophosphate [cytoplasm] + 1-Linoleoylglycerophosphocholine (Delta 9,12) [extracellular]
   Genes: Abcb4 or Abca1 or Atp8b1 or Atp8b2 or Atp10a

1675. Transport of 1-Myristoylglycerophosphocholine
   H2O [cytoplasm] + ATP [cytoplasm] + 1-Myristoylglycerophosphocholine [cytoplasm] -> ADP [cytoplasm] + H+ [cytoplasm] + Orthophosphate [cytoplasm] + 1-Myristoylglycerophosphocholine [extracellular]
   Genes: Abcb4 or Abca1 or Atp8b1 or Atp8b2 or Atp10a

1676. Transport of 1-Pentadecanoylglycerophosphocholine, Sn1-Lpc (15:0)
   H2O [cytoplasm] + ATP [cytoplasm] + 1-Pentadecanoylglycerophosphocholine, Sn1-Lpc (15:0) [cytoplasm] -> ADP [cytoplasm] + H+ [cytoplasm] + Orthophosphate [cytoplasm] + 1-Pentadecanoylglycerophosphocholine, Sn1-Lpc (15:0) [extracellular]
   Genes: Abcb4 or Abca1 or Atp8b1 or Atp8b2 or Atp10a

1677. Transport of 1-Octadeca-Trienoylglycerophosphocholine, Sn1-Lpc (18:3, Delta 9, 12, 15)
   H2O [cytoplasm] + ATP [cytoplasm] + 1-Octadeca-Trienoylglycerophosphocholine, Sn1-Lpc (18:3, Delta 9, 12, 15) [cytoplasm] -> ADP [cytoplasm] + H+ [cytoplasm] + Orthophosphate [cytoplasm] + 1-Octadeca-Trienoylglycerophosphocholine, Sn1-Lpc (18:3, Delta 9, 12, 15) [extracellular]
   Genes: Abcb4 or Abca1 or Atp8b1 or Atp8b2 or Atp10a

1678. Transport of 1-Octadeca-Trienoylglycerophosphocholine, Sn1-Lpc (18:3, Delta 6, 9, 12)
   H2O [cytoplasm] + ATP [cytoplasm] + 1-Octadeca-Trienoylglycerophosphocholine, Sn1-Lpc (18:3, Delta 6, 9, 12) [cytoplasm] -> ADP [cytoplasm] + H+ [cytoplasm] + Orthophosphate [cytoplasm] + 1-Octadeca-Trienoylglycerophosphocholine, Sn1-Lpc (18:3, Delta 6, 9, 12) [extracellular]
   Genes: Abcb4 or Abca1 or Atp8b1 or Atp8b2 or Atp10a

1679. Transport of 1-NoNADecanoylglycerophosphocholine, Sn1-Lpc (19:0)
   H2O [cytoplasm] + ATP [cytoplasm] + 1-Nonadecanoylglycerophosphocholine, Sn1-Lpc (19:0) [cytoplasm] -> ADP [cytoplasm] + H+ [cytoplasm] + Orthophosphate [cytoplasm] + 1-Nonadecanoylglycerophosphocholine, Sn1-Lpc (19:0) [extracellular]
   Genes: Abcb4 or Abca1 or Atp8b1 or Atp8b2 or Atp10a

1680. Transport of 1-Eicosenoylglycerophosphocholine (Delta 11) , Sn1-Lpc (20:1)
   H2O [cytoplasm] + ATP [cytoplasm] + 1-Eicosenoylglycerophosphocholine (Delta 11) ,Sn1-Lpc (20:1) [cytoplasm] -> ADP [cytoplasm] + H+ [cytoplasm] + Orthophosphate [cytoplasm] + 1-Eicosenoylglycerophosphocholine (Delta 11) ,Sn1-Lpc (20:1) [extracellular]
   Genes: Abcb4 or Abca1 or Atp8b1 or Atp8b2 or Atp10a

1681. Transport of 1-Dihomo-Linolenoylglycerophosphocholine (20:3, Delta 8, 11, 14), Lysopc A C20:3
   H2O [cytoplasm] + ATP [cytoplasm] + 1-Dihomo-Linolenoylglycerophosphocholine (20:3, Delta 8, 11, 14), Lysopc A C20:3 [cytoplasm] -> ADP [cytoplasm] + H+ [cytoplasm] + Orthophosphate [cytoplasm] + 1-Dihomo-Linolenoylglycerophosphocholine (20:3, Delta 8, 11, 14), Lysopc A C20:3 [extracellular]
   Genes: Abcb4 or Abca1 or Atp8b1 or Atp8b2 or Atp10a

1682. Transport of 1-Eicosatetraenoylglycerophosphocholine (Delta 8, 11, 14, 17), Sn1-Lpc (20:4)
   H2O [cytoplasm] + ATP [cytoplasm] + 1-Eicosatetraenoylglycerophosphocholine (Delta 8, 11, 14, 17), Sn1-Lpc (20:4) [cytoplasm] -> ADP [cytoplasm] + H+ [cytoplasm] + Orthophosphate [cytoplasm] + 1-Eicosatetraenoylglycerophosphocholine (Delta 8, 11, 14, 17), Sn1-Lpc (20:4) [extracellular]
   Genes: Abcb4 or Abca1 or Atp8b1 or Atp8b2 or Atp10a

1683. Transport of 1-Eicosapentenoylglycerophosphocholine (Delta 5, 8, 11, 14, 17), Sn1-Lpc (20:5)
   H2O [cytoplasm] + ATP [cytoplasm] + 1-Eicosapentenoylglycerophosphocholine (Delta 5, 8, 11, 14, 17), Sn1-Lpc (20:5) [cytoplasm] -> ADP [cytoplasm] + H+ [cytoplasm] + Orthophosphate [cytoplasm] + 1-Eicosapentenoylglycerophosphocholine (Delta 5, 8, 11, 14, 17), Sn1-Lpc (20:5) [extracellular]
   Genes: Abcb4 or Abca1 or Atp8b1 or Atp8b2 or Atp10a

1684. Transport of 1-Docosatetraenoylglycerophosphocholine (Delta 7, 10, 13, 16), Sn1-Lpc (22:4)
   H2O [cytoplasm] + ATP [cytoplasm] + 1-Docosatetraenoylglycerophosphocholine (Delta 7, 10, 13, 16), Sn1-Lpc (22:4) [cytoplasm] -> ADP [cytoplasm] + H+ [cytoplasm] + Orthophosphate [cytoplasm] + 1-Docosatetraenoylglycerophosphocholine (Delta 7, 10, 13, 16), Sn1-Lpc (22:4) [extracellular]
   Genes: Abcb4 or Abca1 or Atp8b1 or Atp8b2 or Atp10a

1685. Transport of 1-Docosapentenoylglycerophosphocholine (Delta 7, 10, 13, 16, 19), Sn1-Lpc (22:5)-W3
   H2O [cytoplasm] + ATP [cytoplasm] + 1-Docosapentenoylglycerophosphocholine (Delta 7, 10, 13, 16, 19), Sn1-Lpc (22:5)-W3 [cytoplasm] -> ADP [cytoplasm] + H+ [cytoplasm] + Orthophosphate [cytoplasm] + 1-Docosapentenoylglycerophosphocholine (Delta 7, 10, 13, 16, 19), Sn1-Lpc (22:5)-W3 [extracellular]
   Genes: Abcb4 or Abca1 or Atp8b1 or Atp8b2 or Atp10a